Pathway: Metabolic pathways - Oreochromis niloticus (Nile tilapia) (part 11 of 14)
KEGG pathway onl01100
Organism: Oreochromis niloticus (Nile tilapia) (Eukaryotes > Animals > Fishes > other Teleostei)
Derived from the reference map by orthology, which does not show that the pathway is active here.

Further reactions
* Dopamine <=> 3-Methoxytyramine. S-Adenosyl-L-methionine + Dopamine <=> S-Adenosyl-L-homocysteine + 3-Methoxytyramine (R04301, EC 2.1.1.6). Catalysed by catechol O-methyltransferase: comtb (100693237), tomt (100705770), 100711558.
* 3-Methoxytyramine <=> 3-Methoxy-4-hydroxyphenylacetaldehyde. 3-Methoxytyramine + H2O + Oxygen <=> 3-Methoxy-4-hydroxyphenylacetaldehyde + Hydrogen peroxide + Ammonia (R04890, EC 1.4.3.4). Catalysed by monoamine oxidase: si:ch211-127i16.2, 100711847, 102077099, 109197600.
* 3-Methoxy-4-hydroxyphenylacetaldehyde <=> Homovanillate. 3-Methoxy-4-hydroxyphenylacetaldehyde + NAD+ + H2O <=> Homovanillate + NADH + H+ (R04888, EC 1.2.1.5). Catalysed by aldehyde dehydrogenase (NAD(P)+): aldh3b1, aldh3b4.
* Homovanillate <=> 3,4-Dihydroxyphenylacetate. S-Adenosyl-L-methionine + 3,4-Dihydroxyphenylacetate <=> S-Adenosyl-L-homocysteine + Homovanillate (R03304, EC 2.1.1.6). Catalysed by catechol O-methyltransferase: comtb, tomt, 100711558.
* 3-Methoxy-4-hydroxyphenylacetaldehyde <=> Homovanillate. 3-Methoxy-4-hydroxyphenylacetaldehyde + NADP+ + H2O <=> Homovanillate + NADPH + H+ (R04889, EC 1.2.1.5). Catalysed by aldehyde dehydrogenase (NAD(P)+): aldh3b1, aldh3b4.
* gamma-L-Glutamyl-L-cysteine <=> 5-Oxoproline + L-Cysteine (R02743, EC 4.3.2.9). Catalysed by gamma-glutamylcyclotransferase: ggcta (100703332), ggctb (100712042).
* 5-Oxoproline <=> L-Glutamate. ATP + 5-Oxoproline + 2 H2O <=> ADP + Orthophosphate + L-Glutamate (R00251, EC 3.5.2.9). Catalysed by 5-oxoprolinase (ATP-hydrolysing): oplah (100708880).
* Propanoate <=> Propanoyl-CoA. ATP + Propanoate + CoA <=> AMP + Diphosphate + Propanoyl-CoA (R00925, EC 6.2.1.1, 6.2.1.17). Catalysed by acetyl-CoA synthetase: acss2, acss2l, acss1, 100712210; propionyl-CoA synthetase: acss3 (100696642).
* D-Tagatose 6-phosphate <=> D-Tagatose 1,6-bisphosphate. D-Tagatose 6-phosphate + ATP <=> D-Tagatose 1,6-bisphosphate + ADP (R03236, EC 2.7.1.11). Catalysed by 6-phosphofructokinase 1: pfkmb, pfkpb, pfkpa, pfkma, pfkla.
* D-Tagatose 6-phosphate <=> D-Tagatose 1,6-bisphosphate. CTP + D-Tagatose 6-phosphate <=> CDP + D-Tagatose 1,6-bisphosphate (R03237, EC 2.7.1.11). Catalysed by 6-phosphofructokinase 1: pfkmb, pfkpb, pfkpa, pfkma, pfkla.
* D-Tagatose 6-phosphate <=> D-Tagatose 1,6-bisphosphate. UTP + D-Tagatose 6-phosphate <=> UDP + D-Tagatose 1,6-bisphosphate (R03238, EC 2.7.1.11). Catalysed by 6-phosphofructokinase 1: pfkmb, pfkpb, pfkpa, pfkma, pfkla.
* D-Tagatose 6-phosphate <=> D-Tagatose 1,6-bisphosphate. ITP + D-Tagatose 6-phosphate <=> IDP + D-Tagatose 1,6-bisphosphate (R03239, EC 2.7.1.11). Catalysed by 6-phosphofructokinase 1: pfkmb, pfkpb, pfkpa, pfkma, pfkla.
* D-myo-Inositol 1,4,5-trisphosphate <=> 1D-myo-Inositol 1,4-bisphosphate. D-myo-Inositol 1,4,5-trisphosphate + H2O <=> 1D-myo-Inositol 1,4-bisphosphate + Orthophosphate (R03394, EC 3.1.3.56). Catalysed by inositol polyphosphate 5-phosphatase INPP5A: inpp5a, inpp5l; inositol polyphosphate 5-phosphatase INPP5J/K: inpp5ja, inpp5jb, inpp5kb, inpp5ka.
* 1D-myo-Inositol 1,4-bisphosphate <=> myo-Inositol 4-phosphate. 1D-myo-Inositol 1,4-bisphosphate + H2O <=> myo-Inositol 4-phosphate + Orthophosphate (R03393, EC 3.1.3.57). Catalysed by inositol polyphosphate 1-phosphatase: inpp1.
* myo-Inositol 4-phosphate <=> myo-Inositol. myo-Inositol 4-phosphate + H2O <=> myo-Inositol + Orthophosphate (R01186, EC 3.1.3.25). Catalysed by myo-inositol-1(or 4)-monophosphatase: 100689806, 100696589, 100708678, 100712427.
* D-myo-Inositol 1,4,5-trisphosphate <=> 1D-myo-Inositol 1,3,4,5-tetrakisphosphate. 1D-myo-Inositol 1,3,4,5-tetrakisphosphate + H2O <=> D-myo-Inositol 1,4,5-trisphosphate + Orthophosphate (R03434, EC 3.1.3.62). Catalysed by multiple inositol-polyphosphate phosphatase / 2,3-bisphosphoglycerate 3-phosphatase: 100698642, minpp1a, minpp1b.
* 1D-myo-Inositol 1,3,4,5-tetrakisphosphate <=> 1D-myo-Inositol 1,3,4-trisphosphate. ATP + 1D-myo-Inositol 1,3,4-trisphosphate <=> ADP + 1D-myo-Inositol 1,3,4,5-tetrakisphosphate (R03428, EC 2.7.1.159). Catalysed by inositol-1,3,4-trisphosphate 5/6-kinase / inositol-tetrakisphosphate 1-kinase: 100691819, itpk1b.
* D-myo-Inositol 1,4,5-trisphosphate <=> 1D-myo-Inositol 1,4,5,6-tetrakisphosphate. ATP + D-myo-Inositol 1,4,5-trisphosphate <=> ADP + 1D-myo-Inositol 1,4,5,6-tetrakisphosphate (R05800, EC 2.7.1.151). Catalysed by inositol-polyphosphate multikinase: ipmkb.
* 1D-myo-Inositol 1,4,5,6-tetrakisphosphate <=> 1D-myo-Inositol 1,3,4,5,6-pentakisphosphate. ATP + 1D-myo-Inositol 1,4,5,6-tetrakisphosphate <=> ADP + 1D-myo-Inositol 1,3,4,5,6-pentakisphosphate (R05801, EC 2.7.1.151). Catalysed by inositol-polyphosphate multikinase: ipmkb.
* Putrescine <=> 4-Aminobutyraldehyde. Putrescine + Oxygen + H2O <=> 4-Aminobutyraldehyde + Ammonia + Hydrogen peroxide (R01151, EC 1.4.3.22). Catalysed by diamine oxidase: aoc1.
* 4-Aminobutyraldehyde <=> 4-Aminobutanoate. 4-Aminobutyraldehyde + NADP+ + H2O <=> 4-Aminobutanoate + NADPH + H+ (R01986, EC 1.2.1.3). Catalysed by aldehyde dehydrogenase (NAD+): 100693723, aldh3a2b, aldh16a1, aldh2, 102078289; aldehyde dehydrogenase family 9 member A1: aldh9a1b, 100707441, 102082725, aldh9a1a.1, 109196929; aldehyde dehydrogenase family 7 member A1: aldh7a1.
* 4-Aminobutyraldehyde <=> 4-Aminobutanoate. 4-Aminobutyraldehyde + NAD+ + H2O <=> 4-Aminobutanoate + NADH + H+ (R02549, EC 1.2.1.3). Catalysed by aldehyde dehydrogenase (NAD+): 100693723, aldh3a2b, aldh16a1, aldh2, 102078289; aldehyde dehydrogenase family 9 member A1: aldh9a1b, 100707441, 102082725, aldh9a1a.1, 109196929; aldehyde dehydrogenase family 7 member A1: aldh7a1.
* N-Methylputrescine <=> 1-Methylpyrrolinium. N-Methylputrescine + Oxygen + H+ <=> 1-Methylpyrrolinium + Hydrogen peroxide + Ammonia (R04027, EC 1.4.3.21). Catalysed by primary-amine oxidase: aoc2.
* Putrescine <=> N-Acetylputrescine. Acetyl-CoA + Putrescine <=> CoA + N-Acetylputrescine (R01154, EC 2.3.1.57). Catalysed by diamine N-acetyltransferase: 100692450, sat2b (100695172), 100698333, 100709878, 100710353, 112841625, 112845256.
* Spermidine <=> Spermine. S-Adenosylmethioninamine + Spermidine <=> 5'-Methylthioadenosine + Spermine (R02869, EC 2.5.1.22). Catalysed by spermine synthase: sms (100708530).
* 5-Hydroxy-L-tryptophan <=> 5-Hydroxy-N-formylkynurenine. 5-Hydroxy-L-tryptophan + Oxygen <=> 5-Hydroxy-N-formylkynurenine (R02702, EC 1.13.11.52). Catalysed by indoleamine 2,3-dioxygenase: 100702686, ido1.
* 5-Hydroxy-N-formylkynurenine <=> 5-Hydroxykynurenine. 5-Hydroxy-N-formylkynurenine + H2O <=> 5-Hydroxykynurenine + Formate (R04911, EC 3.5.1.9). Catalysed by arylformamidase: afmid.
* L-Noradrenaline <=> 3,4-Dihydroxymandelaldehyde. L-Noradrenaline + H2O + Oxygen <=> 3,4-Dihydroxymandelaldehyde + Ammonia + Hydrogen peroxide (R02532, EC 1.4.3.4). Catalysed by monoamine oxidase: si:ch211-127i16.2, 100711847, 102077099, 109197600.
* 3,4-Dihydroxymandelaldehyde <=> L-Adrenaline. L-Adrenaline + H2O + Oxygen <=> 3,4-Dihydroxymandelaldehyde + Methylamine + Hydrogen peroxide (R02919, EC 1.4.3.4). Catalysed by monoamine oxidase: si:ch211-127i16.2, 100711847, 102077099, 109197600.
* L-Adrenaline <=> L-Metanephrine. S-Adenosyl-L-methionine + L-Adrenaline <=> S-Adenosyl-L-homocysteine + L-Metanephrine (R02920, EC 2.1.1.6). Catalysed by catechol O-methyltransferase: comtb, tomt, 100711558.
* L-Metanephrine <=> 3-Methoxy-4-hydroxyphenylglycolaldehyde. L-Metanephrine + H2O + Oxygen <=> 3-Methoxy-4-hydroxyphenylglycolaldehyde + Hydrogen peroxide + Methylamine (R04894, EC 1.4.3.4). Catalysed by monoamine oxidase: si:ch211-127i16.2, 100711847, 102077099, 109197600.
* 3-Methoxy-4-hydroxyphenylglycolaldehyde <=> 3-Methoxy-4-hydroxymandelate. 3-Methoxy-4-hydroxyphenylglycolaldehyde + NAD+ + H2O <=> 3-Methoxy-4-hydroxymandelate + NADH + H+ (R04891, EC 1.2.1.5). Catalysed by aldehyde dehydrogenase (NAD(P)+): aldh3b1, aldh3b4.
* 3-Methoxy-4-hydroxyphenylglycolaldehyde <=> 3-Methoxy-4-hydroxymandelate. 3-Methoxy-4-hydroxyphenylglycolaldehyde + NADP+ + H2O <=> 3-Methoxy-4-hydroxymandelate + NADPH + H+ (R04892, EC 1.2.1.5). Catalysed by aldehyde dehydrogenase (NAD(P)+): aldh3b1, aldh3b4.
* 3,4-Dihydroxymandelaldehyde <=> 3,4-Dihydroxyphenylethyleneglycol. 3,4-Dihydroxyphenylethyleneglycol + NAD+ <=> 3,4-Dihydroxymandelaldehyde + NADH + H+ (R04880, EC 1.1.1.1). Catalysed by S-(hydroxymethyl)glutathione dehydrogenase / alcohol dehydrogenase: 100695823, 100702001, 100702265, 100702534, 100702802, 100706008.
* 3,4-Dihydroxyphenylethyleneglycol <=> 3-Methoxy-4-hydroxyphenylethyleneglycol. S-Adenosyl-L-methionine + 3,4-Dihydroxyphenylethyleneglycol <=> S-Adenosyl-L-homocysteine + 3-Methoxy-4-hydroxyphenylethyleneglycol (R04881, EC 2.1.1.6). Catalysed by catechol O-methyltransferase: comtb, tomt, 100711558.
* 3,4-Dihydroxymandelaldehyde <=> 3,4-Dihydroxymandelate. 3,4-Dihydroxymandelaldehyde + NAD+ + H2O <=> 3,4-Dihydroxymandelate + NADH + H+ (R04882, EC 1.2.1.5). Catalysed by aldehyde dehydrogenase (NAD(P)+): aldh3b1, aldh3b4.
* 3,4-Dihydroxymandelate <=> 3-Methoxy-4-hydroxymandelate. S-Adenosyl-L-methionine + 3,4-Dihydroxymandelate <=> S-Adenosyl-L-homocysteine + 3-Methoxy-4-hydroxymandelate (R04887, EC 2.1.1.6). Catalysed by catechol O-methyltransferase: comtb, tomt, 100711558.
* 3,4-Dihydroxymandelaldehyde <=> 3,4-Dihydroxymandelate. 3,4-Dihydroxymandelaldehyde + NADP+ + H2O <=> 3,4-Dihydroxymandelate + NADPH + H+ (R04883, EC 1.2.1.5). Catalysed by aldehyde dehydrogenase (NAD(P)+): aldh3b1, aldh3b4.
* L-Noradrenaline <=> L-Normetanephrine. S-Adenosyl-L-methionine + L-Noradrenaline <=> S-Adenosyl-L-homocysteine + L-Normetanephrine (R02534, EC 2.1.1.6). Catalysed by catechol O-methyltransferase: comtb, tomt, 100711558.
* L-Normetanephrine <=> 3-Methoxy-4-hydroxyphenylglycolaldehyde. L-Normetanephrine + H2O + Oxygen <=> 3-Methoxy-4-hydroxyphenylglycolaldehyde + Ammonia + Hydrogen peroxide (R04893, EC 1.4.3.4). Catalysed by monoamine oxidase: si:ch211-127i16.2, 100711847, 102077099, 109197600.
* L-Glutamate 5-semialdehyde <=> L-Glutamate. L-Glutamate 5-semialdehyde + NAD+ + H2O <=> L-Glutamate + NADH + H+ (R00245, EC 1.2.1.88). Catalysed by 1-pyrroline-5-carboxylate dehydrogenase: aldh4a1.
* 3'-Phosphoadenylyl sulfate <=> Adenylyl sulfate. 3'-Phosphoadenylyl sulfate + H2O <=> Adenylyl sulfate + Orthophosphate (R00508, EC 3.1.3.7). Catalysed by 3'(2'), 5'-bisphosphate nucleotidase: bpnt1 (100692439); Golgi-resident PAP phosphatase: bpnt2 (100710795).
* D-Galactose <=> Galactitol. D-Galactose + NADH + H+ <=> Galactitol + NAD+ (R01093, EC 1.1.1.21). Catalysed by aldehyde reductase: 100700843.
* D-Galactose <=> Galactitol. D-Galactose + NADPH + H+ <=> Galactitol + NADP+ (R01095, EC 1.1.1.21). Catalysed by aldehyde reductase: 100700843.
* UDP-alpha-D-galactose <=> Lactose. UDP-alpha-D-galactose + D-Glucose <=> UDP + Lactose (R00503, EC 2.4.1.22). Catalysed by beta-1,4-galactosyltransferase 1: 100691259, b4galt1l, 100692970; beta-1,4-galactosyltransferase 2: b4galt2.
* Lactose <=> alpha-D-Glucose + D-Galactose. Lactose + H2O <=> alpha-D-Glucose + D-Galactose (R01678, EC 3.2.1.108, 3.2.1.23). Catalysed by lactase-phlorizin hydrolase: 100703330, 100703603, 100703875, 102080755; beta-galactosidase: glb1.
* Raffinose <=> Sucrose. Raffinose + H2O <=> D-Galactose + Sucrose (R01103, EC 3.2.1.22). Catalysed by alpha-galactosidase: gla (100711467).
* Melibiose <=> D-Glucose. Melibiose + H2O <=> D-Galactose + D-Glucose (R01101, EC 3.2.1.22). Catalysed by alpha-galactosidase: gla.
* D-Gal alpha 1->6D-Gal alpha 1->6D-Glucose <=> D-Galactose. D-Gal alpha 1->6D-Gal alpha 1->6D-Glucose + H2O <=> D-Galactose + Melibiose (R05549, EC 3.2.1.22). Catalysed by alpha-galactosidase: gla.
* Raffinose <=> Stachyose. Stachyose + H2O <=> Raffinose + D-Galactose (R03634, EC 3.2.1.22). Catalysed by alpha-galactosidase: gla.
* 1-Alkyl-2-acylglycerol <=> 1-Alkyl-2-acylglycerophosphoethanolamine. CDP-ethanolamine + 1-Alkyl-2-acylglycerol <=> CMP + 1-Alkyl-2-acylglycerophosphoethanolamine (R06364, EC 2.7.8.1). Catalysed by ethanolaminephosphotransferase: selenoi; choline/ethanolamine phosphotransferase: cept1b.
* sn-Glycerol 3-phosphate <=> Glycerone phosphate. sn-Glycerol 3-phosphate + NAD+ <=> Glycerone phosphate + NADH + H+ (R00842, EC 1.1.1.8). Catalysed by glycerol-3-phosphate dehydrogenase (NAD+): gpd1c (100698967), 100703678, gpd1l (100708931), gpd1b (100712149).
* sn-Glycerol 3-phosphate <=> Glycerol. ATP + Glycerol <=> ADP + sn-Glycerol 3-phosphate (R00847, EC 2.7.1.30). Catalysed by glycerol kinase: 100693874, 100710600.
* sn-Glycerol 3-phosphate <=> Glycerone phosphate. sn-Glycerol 3-phosphate + FAD <=> Glycerone phosphate + FADH2 (R00848, EC 1.1.5.3). Catalysed by glycerol-3-phosphate dehydrogenase: gpd2 (100694147).
* Acylglycerone phosphate <=> O-Alkylglycerone phosphate. Acylglycerone phosphate + Long-chain alcohol <=> O-Alkylglycerone phosphate + Long-chain acid anion (R04311, EC 2.5.1.26). Catalysed by alkyldihydroxyacetonephosphate synthase: agps (100696533).
* 1-Alkyl-2-acetyl-sn-glycerol <=> 2-Acetyl-1-alkyl-sn-glycero-3-phosphocholine. CDP-choline + 1-Alkyl-2-acetyl-sn-glycerol <=> CMP + 2-Acetyl-1-alkyl-sn-glycero-3-phosphocholine (R04321, EC 2.7.8.2). Catalysed by diacylglycerol cholinephosphotransferase: chpt1; choline/ethanolamine phosphotransferase: cept1b.
* 2-Acetyl-1-alkyl-sn-glycero-3-phosphocholine <=> 1-Organyl-2-lyso-sn-glycero-3-phosphocholine. Acetyl-CoA + 1-Organyl-2-lyso-sn-glycero-3-phosphocholine <=> CoA + 2-Acetyl-1-alkyl-sn-glycero-3-phosphocholine (R03437, EC 2.3.1.67). Catalysed by lysophosphatidylcholine acyltransferase / lyso-PAF acetyltransferase: 100699650, lpcat1 (100705409), lpcat2 (100711521); lysophospholipid acyltransferase: 100693120, lpcat4 (100693391).
* 1-Organyl-2-lyso-sn-glycero-3-phosphocholine <=> 1-Radyl-2-acyl-sn-glycero-3-phosphocholine. Acyl-CoA + 1-Organyl-2-lyso-sn-glycero-3-phosphocholine <=> CoA + 1-Radyl-2-acyl-sn-glycero-3-phosphocholine (R03438, EC 2.3.1.23). Catalysed by lysophosphatidylcholine acyltransferase / lyso-PAF acetyltransferase: 100699650, lpcat1, lpcat2.
* 1-Organyl-2-lyso-sn-glycero-3-phosphocholine <=> 1-Radyl-2-acyl-sn-glycero-3-phosphocholine. 1-Radyl-2-acyl-sn-glycero-3-phosphocholine + H2O <=> 1-Organyl-2-lyso-sn-glycero-3-phosphocholine + Carboxylate (R07387, EC 3.1.1.4). Catalysed by secretory phospholipase A2: proca1, pla2g10, 100702365, pla2g12a, 100705146, pla2g12b, pla2g1b, 102080676, pla2g3; phospholipase B1, membrane-associated: plb1, si:dkey-177p2.18, 102081816; cytosolic phospholipase A2: 100690648, pla2g4ab, 102081065; calcium-independent phospholipase A2: pla2g6; HRAS-like suppressor 3: 100692627, 100702261, 100709402, 100712009.
* 2-Acetyl-1-alkyl-sn-glycero-3-phosphocholine <=> 1-Organyl-2-lyso-sn-glycero-3-phosphocholine. 2-Acetyl-1-alkyl-sn-glycero-3-phosphocholine + H2O <=> 1-Organyl-2-lyso-sn-glycero-3-phosphocholine + Acetate (R04452, EC 3.1.1.47). Catalysed by platelet-activating factor acetylhydrolase: pla2g7 (100693856); platelet-activating factor acetylhydrolase IB subunit alpha: 100695973, 100699478; platelet-activating factor acetylhydrolase IB subunit beta/gamma: pafah1b2 (100698525), pafah1b3 (100703306).
* 1,2-Diacyl-sn-glycerol <=> Phosphatidate. ATP + 1,2-Diacyl-sn-glycerol <=> ADP + Phosphatidate (R02240, EC 2.7.1.107). Catalysed by diacylglycerol kinase (ATP): dgkh (100690301), dgki (100690745), dgkb (100690934), dgkzb (100691148), dgkab (100691250), dgkd (100693303), 100698887, dgkg (100698894), dgkq (100701920), si:dkey-172j4.3 (100708735), dgkaa (100709397), dgke (100711933).
* N-Acetyl-D-glucosamine 6-phosphate <=> D-Glucosamine 6-phosphate. N-Acetyl-D-glucosamine 6-phosphate + H2O <=> D-Glucosamine 6-phosphate + Acetate (R02059, EC 3.5.1.25). Catalysed by N-acetylglucosamine-6-phosphate deacetylase: amdhd2 (100694934), 109199111.
* cis-4-Hydroxy-D-proline <=> 1-Pyrroline-4-hydroxy-2-carboxylate. cis-4-Hydroxy-D-proline + Oxygen <=> 1-Pyrroline-4-hydroxy-2-carboxylate + Hydrogen peroxide (R04221, EC 1.4.3.3). Catalysed by D-amino-acid oxidase: dao.
* 3-(Methylthio)propanoate <=> 1,2-Dihydroxy-5-(methylthio)pent-1-en-3-one. 1,2-Dihydroxy-5-(methylthio)pent-1-en-3-one + Oxygen <=> 3-(Methylthio)propanoate + Formate + CO (R07363, EC 1.13.11.53). Catalysed by 1,2-dihydroxy-3-keto-5-methylthiopentene dioxygenase: adi1.
* Ethylene oxide <=> Ethylene glycol. Ethylene oxide + H2O <=> Ethylene glycol (R05842, EC 3.3.2.10). Catalysed by soluble epoxide hydrolase / lipid-phosphate phosphatase: ephx2 (100705182).
* Phytic acid <=> 1-Diphosinositol pentakisphosphate. ATP + Phytic acid <=> ADP + 1-Diphosinositol pentakisphosphate (R05799, EC 2.7.4.24). Catalysed by inositol-hexakisphosphate/diphosphoinositol-pentakisphosphate 1-kinase: 100701407, ppip5k1a (100708568).
* 1-Diphosinositol pentakisphosphate <=> 1D-myo-Inositol 1,5-bis(diphosphate) 2,3,4,6-tetrakisphosphate. ATP + 1-Diphosinositol pentakisphosphate <=> ADP + 1D-myo-Inositol 1,5-bis(diphosphate) 2,3,4,6-tetrakisphosphate (R10548, EC 2.7.4.21). Catalysed by inositol-hexakisphosphate 5-kinase: ip6k1 (100691012), ip6k2b (100695545), 100704507.
* Phytic acid <=> 5-PP-InsP5. ATP + Phytic acid <=> ADP + 5-PP-InsP5 (R09087, EC 2.7.4.21). Catalysed by inositol-hexakisphosphate 5-kinase: ip6k1, ip6k2b, 100704507.
* 5-PP-InsP5 <=> 1D-myo-Inositol 1,5-bis(diphosphate) 2,3,4,6-tetrakisphosphate. ATP + 5-PP-InsP5 <=> ADP + 1D-myo-Inositol 1,5-bis(diphosphate) 2,3,4,6-tetrakisphosphate (R08964, EC 2.7.4.24). Catalysed by inositol-hexakisphosphate/diphosphoinositol-pentakisphosphate 1-kinase: 100701407, ppip5k1a.
* Calcidiol <=> Secalciferol. Calcidiol + 2 Reduced adrenal ferredoxin + 2 H+ + Oxygen <=> Secalciferol + 2 Oxidized adrenal ferredoxin + H2O (R09516, EC 1.14.15.16). Catalysed by vitamin D3 24-hydroxylase: cyp24a1 (100690876).
* Calcitriol <=> Calcitetrol. Calcitriol + 2 Reduced adrenal ferredoxin + 2 H+ + Oxygen <=> Calcitetrol + 2 Oxidized adrenal ferredoxin + H2O (R09515, EC 1.14.15.16). Catalysed by vitamin D3 24-hydroxylase: cyp24a1.
* 1-Acylglycerol <=> 1-Acyl-sn-glycerol 3-phosphate. ATP + 1-Acylglycerol <=> ADP + 1-Acyl-sn-glycerol 3-phosphate (R02757, EC 2.7.1.94). Catalysed by acylglycerol kinase: agk (100700196).
* 1-Acylglycerol <=> 1,2-Diacyl-sn-glycerol. Acyl-CoA + 1-Acylglycerol <=> CoA + 1,2-Diacyl-sn-glycerol (R03755, EC 2.3.1.22). Catalysed by 2-acylglycerol O-acyltransferase 2: mogat3a (100709478), mogat2 (100711434).
* 1-Acylglycerol <=> 1,2-Diacyl-sn-glycerol. 2,3-Dehydroacyl-CoA + 1-Acylglycerol <=> CoA + 1,2-Diacyl-sn-glycerol (R03756, EC 2.3.1.22). Catalysed by 2-acylglycerol O-acyltransferase 2: mogat3a, mogat2.
* Lactosylceramide <=> Globotriaosylceramide. H2O + Globotriaosylceramide <=> D-Galactose + Lactosylceramide (R05961, EC 3.2.1.22). Catalysed by alpha-galactosidase: gla.
* Globotriaosylceramide <=> Globoside. H2O + Globoside <=> N-Acetyl-D-galactosamine + Globotriaosylceramide (R05963, EC 3.2.1.52). Catalysed by hexosaminidase: hexa, hexb.
* Galactosylgloboside <=> Monosialylgalactosylgloboside. CMP-N-acetylneuraminate + Galactosylgloboside <=> CMP + Monosialylgalactosylgloboside (R05967, EC 2.4.3.2). Catalysed by beta-galactoside alpha-2,3-sialyltransferase (sialyltransferase 4A): 100712274; beta-galactoside alpha-2,3-sialyltransferase (sialyltransferase 4B): st3gal2.
* Monosialylgalactosylgloboside <=> V3(NeuAc)2-Gb5Cer. Monosialylgalactosylgloboside + CMP-N-acetylneuraminate <=> V3(NeuAc)2-Gb5Cer + CMP (R13175, EC 2.4.3.8). Catalysed by alpha-N-acetylneuraminate alpha-2,8-sialyltransferase (sialyltransferase 8A): st8sia1.
* Lactosylceramide <=> iGb3-Cer. UDP-D-galactose + Lactosylceramide <=> UDP + iGb3-Cer (R11320, EC 2.4.1.87). Catalysed by alpha-1,3-galactosyltransferase 2: 100691157, 100696629, 100699221, 100706236, 106098913, 109204947.
* GM3 <=> GM2. UDP-N-acetyl-D-galactosamine + GM3 <=> UDP + GM2 (R05939, EC 2.4.1.92). Catalysed by (N-Acetylneuraminyl)-galactosylglucosylceramide N-acetylgalactosaminyltransferase: b4galnt1b (100701263), b4galnt1a (100705425).
* GM2 <=> GM1. UDP-D-galactose + GM2 <=> UDP + GM1 (R05941, EC 2.4.1.62). Catalysed by ganglioside galactosyltransferase: b3galt4 (102079080).
* GM1 <=> GD1a. CMP-N-acetylneuraminate + GM1 <=> CMP + GD1a (R05942, EC 2.4.3.2). Catalysed by beta-galactoside alpha-2,3-sialyltransferase (sialyltransferase 4A): 100712274; beta-galactoside alpha-2,3-sialyltransferase (sialyltransferase 4B): st3gal2.
* GD1a <=> GT1a. CMP-N-acetylneuraminate + GD1a <=> CMP + GT1a (R05943, EC 2.4.3.-). Catalysed by alpha-N-acetyl-neuraminate alpha-2,8-sialyltransferase (sialyltransferase 8E): st8sia5.
* GM2 <=> GM1. GM1 + H2O <=> GM2 + D-Galactose (R06010, EC 3.2.1.23). Catalysed by beta-galactosidase: glb1.
* GM3 <=> GM2. GM2 + H2O <=> GM3 + N-Acetyl-D-galactosamine (R06004, EC 3.2.1.52). Catalysed by hexosaminidase: hexa, hexb.
* GD3 <=> GD2. UDP-N-acetyl-D-galactosamine + GD3 <=> UDP + GD2 (R05946, EC 2.4.1.92). Catalysed by (N-Acetylneuraminyl)-galactosylglucosylceramide N-acetylgalactosaminyltransferase: b4galnt1b, b4galnt1a.
* GD2 <=> GD1b. UDP-D-galactose + GD2 <=> UDP + GD1b (R05948, EC 2.4.1.62). Catalysed by ganglioside galactosyltransferase: b3galt4.
* GD1b <=> GT1b. CMP-N-acetylneuraminate + GD1b <=> CMP + GT1b (R05949, EC 2.4.3.2). Catalysed by beta-galactoside alpha-2,3-sialyltransferase (sialyltransferase 4A): 100712274; beta-galactoside alpha-2,3-sialyltransferase (sialyltransferase 4B): st3gal2.
* GT1b <=> GQ1b. CMP-N-acetylneuraminate + GT1b <=> CMP + GQ1b (R05950, EC 2.4.99.-). Catalysed by alpha-N-acetyl-neuraminate alpha-2,8-sialyltransferase (sialyltransferase 8E): st8sia5.
* GT3 <=> GT2. UDP-N-acetyl-D-galactosamine + GT3 <=> UDP + GT2 (R05952, EC 2.4.1.92). Catalysed by (N-Acetylneuraminyl)-galactosylglucosylceramide N-acetylgalactosaminyltransferase: b4galnt1b, b4galnt1a.
* GT2 <=> GT1c. UDP-D-galactose + GT2 <=> UDP + GT1c (R05953, EC 2.4.1.62). Catalysed by ganglioside galactosyltransferase: b3galt4.
* Choline phosphate <=> Choline. Choline phosphate + H2O <=> Choline + Orthophosphate (R06871, EC 3.1.3.75). Catalysed by phosphoethanolamine/phosphocholine phosphatase: 100708331, phospho1 (100710388).
* Phosphatidylethanolamine <=> Phosphatidate. Phosphatidylethanolamine + H2O <=> Ethanolamine + Phosphatidate (R02051, EC 3.1.4.4). Catalysed by phospholipase D1/2: pld2, pld1a, 100710619; phospholipase D3/4: pld7, pld3, pld4.
* Phosphatidylethanolamine <=> Phosphatidylserine. Phosphatidylethanolamine + L-Serine <=> Phosphatidylserine + Ethanolamine (R07376, EC 2.7.8.29). Catalysed by phosphatidylserine synthase 2: ptdss2 (100711828).
* CDP-diacylglycerol <=> Phosphatidylglycerophosphate. CDP-diacylglycerol + sn-Glycerol 3-phosphate <=> CMP + Phosphatidylglycerophosphate (R01801, EC 2.7.8.5). Catalysed by CDP-diacylglycerol---glycerol-3-phosphate 3-phosphatidyltransferase: pgs1 (100703961).
* CDP-diacylglycerol + Phosphatidylglycerol <=> Cardiolipin. Phosphatidylglycerol + CDP-diacylglycerol <=> Cardiolipin + CMP (R02030, EC 2.7.8.41). Catalysed by cardiolipin synthase (CMP-forming): crls1 (100712514).
* D-Glucose 6-phosphate <=> D-Glucose. ATP + D-Glucose <=> ADP + D-Glucose 6-phosphate (R00299, EC 2.7.1.1, 2.7.1.2). Catalysed by hexokinase: hk1, hki, 100690676, 100693640, hk2, 100712396, 109202912; glucokinase: gck.
* D-Glucose 6-phosphate <=> D-Glucose. D-Glucose 6-phosphate + H2O <=> D-Glucose + Orthophosphate (R00303, EC 3.1.3.9). Catalysed by glucose-6-phosphatase: g6pc1a.1, g6pc2, g6pc3, g6pc1a.2.
* D-Glucose 6-phosphate <=> D-Fructose 6-phosphate (R00771, EC 5.3.1.9). Catalysed by glucose-6-phosphate isomerase: gpib, gpia.
* D-Glucose 6-phosphate <=> 1D-myo-Inositol 3-phosphate (R07324, EC 5.5.1.4). Catalysed by myo-inositol-1-phosphate synthase: isyna1 (100704062).
* D-Ornithine <=> 5-Amino-2-oxopentanoic acid. D-Ornithine + H2O + Oxygen <=> 5-Amino-2-oxopentanoic acid + Ammonia + Hydrogen peroxide (R02457, EC 1.4.3.3). Catalysed by D-amino-acid oxidase: dao.
* Lactosylceramide <=> Glucosylceramide. Lactosylceramide + H2O <=> Glucosylceramide + D-Galactose (R03355, EC 3.2.1.23). Catalysed by beta-galactosidase: glb1.
* Lactosylceramide <=> GA2. UDP-N-acetyl-D-galactosamine + Lactosylceramide <=> UDP + GA2 (R05938, EC 2.4.1.92). Catalysed by (N-Acetylneuraminyl)-galactosylglucosylceramide N-acetylgalactosaminyltransferase: b4galnt1b, b4galnt1a.
* GA2 <=> Asialo-GM1. UDP-D-galactose + GA2 <=> UDP + Asialo-GM1 (R05956, EC 2.4.1.62). Catalysed by ganglioside galactosyltransferase: b3galt4.
* Asialo-GM1 <=> GM1b. CMP-N-acetylneuraminate + Asialo-GM1 <=> CMP + GM1b (R05957, EC 2.4.3.2). Catalysed by beta-galactoside alpha-2,3-sialyltransferase (sialyltransferase 4A): 100712274; beta-galactoside alpha-2,3-sialyltransferase (sialyltransferase 4B): st3gal2.
* GM1b <=> GD1c. CMP-N-acetylneuraminate + GM1b <=> CMP + GD1c (R05958). Catalysed by alpha-N-acetyl-neuraminate alpha-2,8-sialyltransferase (sialyltransferase 8E): st8sia5.
* Lactosylceramide <=> Lactosylceramide sulfate. 3'-Phosphoadenylyl sulfate + Lactosylceramide <=> Adenosine 3',5'-bisphosphate + Lactosylceramide sulfate (R12960, EC 2.8.2.11). Catalysed by galactosylceramide sulfotransferase: gal3st1b, gal3st1a.
* Lactosylceramide sulfate <=> Gangliotriaosylceramide-II3 sulfate. UDP-N-acetyl-D-galactosamine + Lactosylceramide sulfate <=> UDP + Gangliotriaosylceramide-II3 sulfate (R12962, EC 2.4.1.92). Catalysed by (N-Acetylneuraminyl)-galactosylglucosylceramide N-acetylgalactosaminyltransferase: b4galnt1b, b4galnt1a.
* Lactosylceramide sulfate <=> Gangliotriaosylceramide-II3 sulfate. Gangliotriaosylceramide-II3 sulfate + H2O <=> Lactosylceramide sulfate + N-Acetyl-D-galactosamine (R12963, EC 3.2.1.52). Catalysed by hexosaminidase: hexa, hexb.
* Lactosylceramide <=> Lactosylceramide sulfate. Lactosylceramide sulfate + H2O <=> Lactosylceramide + Sulfate (R12961, EC 3.1.6.8). Catalysed by arylsulfatase A: 100698730, 100699901, 109202898.
* Glutathione <=> Cys-Gly. Glutathione + H2O <=> Cys-Gly + L-Glutamate (R00494, EC 3.4.19.13). Catalysed by gamma-glutamyltranspeptidase / glutathione hydrolase: ggt7 (100698815), 100701081, 100705018; gamma-glutamyltranspeptidase / glutathione hydrolase / leukotriene-C4 hydrolase: 100694003, ggt1 (100699656), 100699923, ggt5b (100703292), ggt1b (100703561), 100703613, 100703885, 100710495, 102081842, 106097761, 109204494.
* Cys-Gly <=> Glycine + L-Cysteine. Cys-Gly + H2O <=> L-Cysteine + Glycine (R00899, EC 3.4.11.1, 3.4.11.2). Catalysed by leucyl aminopeptidase: zgc:152830 (100693807); aminopeptidase N: anpepa (100696673), anpeplb (100702599), 100707734, 100708003, 100708125, 102079959; cytosol aminopeptidase: lap3 (100702018).
* Glutathione <=> (5-L-Glutamyl)-L-amino acid. Glutathione + L-Amino acid <=> Cys-Gly + (5-L-Glutamyl)-L-amino acid (R01262, EC 2.3.2.2). Catalysed by gamma-glutamyltranspeptidase / glutathione hydrolase: ggt7, 100701081, 100705018; gamma-glutamyltranspeptidase / glutathione hydrolase / leukotriene-C4 hydrolase: 100694003, ggt1, 100699923, ggt5b, ggt1b, 100703613, 100703885, 100710495, 102081842, 106097761, 109204494.
* (5-L-Glutamyl)-L-amino acid <=> 5-Oxoproline. (5-L-Glutamyl)-L-amino acid <=> 5-Oxoproline + L-Amino acid (R03749, EC 4.3.2.9). Catalysed by gamma-glutamylcyclotransferase: ggcta, ggctb.
* Glutathione <=> R-S-Glutathione. RX + Glutathione <=> Halide + R-S-Glutathione (R03522, EC 2.5.1.18). Catalysed by glutathione S-transferase: 100534425, gsta (100534426), gstt1b (100534455), 100689761, 100690031, 100690298, mgst3b (100690646), 100692070, 100694673, 100695721, 100696000, 100696147, 100696412, mgst2 (100697013), 100699397, gstt2 (100699693), 100699992, 100700109, 100700381, 100702716, 100702985, mgst3a (100705617), 100707162, 102075633, 106098252, 109194248, 109194535; glutathione S-transferase kappa 1: gstk1 (100709083); glutathione transferase: lancl1 (100697974).
* R-S-Glutathione <=> R-S-Cysteinylglycine. R-S-Glutathione + H2O <=> R-S-Cysteinylglycine + L-Glutamate (R03916, EC 2.3.2.2). Catalysed by gamma-glutamyltranspeptidase / glutathione hydrolase: ggt7, 100701081, 100705018; gamma-glutamyltranspeptidase / glutathione hydrolase / leukotriene-C4 hydrolase: 100694003, ggt1, 100699923, ggt5b, ggt1b, 100703613, 100703885, 100710495, 102081842, 106097761, 109204494.
* R-S-Cysteinylglycine <=> S-Substituted L-cysteine. R-S-Cysteinylglycine + H2O <=> S-Substituted L-cysteine + Glycine (R04951, EC 3.4.11.1, 3.4.11.2). Catalysed by leucyl aminopeptidase: zgc:152830; aminopeptidase N: anpepa, anpeplb, 100707734, 100708003, 100708125, 102079959; cytosol aminopeptidase: lap3.
